SRR9220051.asm1 (Gibbons-Lab/2021_microbiome_course_data): Xylan Metabolism
Organism: an organism or community that the file does not name
4 reactions and 1 gene.
The model file names no subsystems; reactions are grouped by the subsystem or pathway that their identifiers have in BiGG, VMH, KEGG or MetaCyc, so a group may be only a fragment of its pathway.

- H2O + Xylan (4 backbone units, 1 glcur side chain) <-> D-Glucuronate + Xylotetraose in the cytosol. Alpha-glucuronidase, de-branching xylan, no gene assigned.
- 3 H2O + Xylotetraose <-> 4 D-Xylose in the cytosol. Exo-xylosidase, encoded by k141_61_17.
- 2 H2O + Xylotriose <-> 3 D-Xylose in the cytosol. Exo-xylosidase, encoded by k141_61_17.
- H2O + Xylobiose <-> 2 D-Xylose in the cytosol. Exo-xylosidase, encoded by k141_61_17.